filtered-Reactions.tbl (DriesClose/Validation-PaRMMoSaHN): flavin biosynthesis II (archaea)
Organism: an organism or community that the file does not name
6 reactions and 5 genes.

1. ATP:FMN adenylyltransferase, EC 2.7.7.2
   ATP + FMN <-> PPi + FAD  (cytosol)
   Genes: BCPNCO_09325
   KEGG R00161; MetaNetX MNXR95501

2. 2,5-Diamino-6-hydroxy-4-(5-phosphoribosylamino)-pyrimidine 2-aminohydrolase, EC 3.5.4.26
   H2O + H+ + 2,5-Diamino-6-(5'-phosphoribosylamino)-4-pyrimidineone -> NH3 + 5-Amino-6--5-phosphoribosylaminouracil  (cytosol)
   Genes: BCPNCO_03190
   KEGG R03459; MetaNetX MNXR97435

3. D-ribulose 5-phosphate formate-lyase (L-3,4-dihydroxybutan-2-one 4-phosphate-forming), EC 4.1.99.12
   D-Ribulose5-phosphate -> H+ + Formate + 3-4-dihydroxy-2-butanone4-phosphate  (cytosol)
   Genes: BCPNCO_03200
   KEGG R07281; MetaNetX MNXR97178

4. 5-amino-6-(D-ribitylamino)uracil butanedionetransferase, EC 2.5.1.78
   4--1-D-Ribitylamino-5-aminouracil + 3-4-dihydroxy-2-butanone4-phosphate <-> 2 H2O + Phosphate + H+ + 6-7-Dimethyl-8--1-D-ribityllumazine  (cytosol)
   Genes: BCPNCO_03205
   KEGG R04457; MetaNetX MNXR97501

5. 6,7-Dimethyl-8-(1-D-ribityl)lumazine:6,7-dimethyl-8-(1-D-ribityl)lumazine 2,3-butanediyltransferase, EC 2.5.1.9
   H+ + 2 6-7-Dimethyl-8--1-D-ribityllumazine -> Riboflavin + 4--1-D-Ribitylamino-5-aminouracil  (cytosol)
   Genes: BCPNCO_03195
   KEGG R00066; MetaNetX MNXR103430

6. 2,5-diamino-6-ribitylamino-4(3H)-pyrimidinone 5'-phosphate deaminase, EC 3.5.4.26
   H2O + H+ + 2,5-diamino-6-ribitylamino-4(3H)-pyrimidinone 5'-phosphate -> NH3 + 5-Amino-6--5-phosphoribitylaminouracil  (cytosol)
   Genes: BCPNCO_03190
   KEGG R09377; MetaNetX MNXR112805

Genes: BCPNCO_03195, BCPNCO_09325, BCPNCO_03190, BCPNCO_03205, BCPNCO_03200